Transport, extracellular in Mycobacterium abscessus 5S 0422
Subsystem of AGORA2 Mycobacterium abscessus 5S 0422, a genome-scale metabolic model of Mycobacterium abscessus 5S 0422, version 2.01. It holds 136 reactions and 94 genes.
Reactions are grouped by the subsystem they have in other AGORA2 strains.

reaction | equation | compartment | EC | gene rule | PMID
1,2 diacylglycerol transport (extracellular to cytoplasm, n-C18:0) | 1,2-Diacyl-sn-glycerol (dioctadecanoyl, n-C18:0) [extracellular] => 1,2-Diacyl-sn-glycerol (dioctadecanoyl, n-C18:0) [cytoplasm] | several | - | - | -
5-aminosalicylic acid permease | 5-Aminosalicylic Acid (Mesalamine) [extracellular] <=> 5-Aminosalicylic Acid (Mesalamine) [cytoplasm] | several | - | - | -
Transport of 4-Aminobutyrate  via Proton Symport, Reversible | 4-Aminobutanoate [extracellular] + H+ [extracellular] <=> 4-Aminobutanoate [cytoplasm] + H+ [cytoplasm] | several | - | HK05_RS00135 | -
N-Acetyl-5-Aminosalicylic Acid permease | N-Acetyl-5-Aminosalicylic Acid [cytoplasm] <=> N-Acetyl-5-Aminosalicylic Acid [extracellular] | several | - | - | -
N-Acetylisoniazid permease | N-Acetylisoniazid [cytoplasm] <=> N-Acetylisoniazid [extracellular] | several | - | - | -
acetate transporter | Acetate [extracellular] <=> Acetate [cytoplasm] | several | - | - | -
Adenosine Transport Cnt3 | Adenosine [extracellular] + H+ [extracellular] <=> Adenosine [cytoplasm] + H+ [cytoplasm] | several | - | HK05_RS01315 | -
Adenosylcobalamin transport via ABC system | Adenosylcobalamin [extracellular] + ATP [cytoplasm] + H2O [cytoplasm] => Adenosylcobalamin [cytoplasm] + ADP [cytoplasm] + H+ [cytoplasm] + phosphate [cytoplasm] | several | - | 1001731.3.3278_54.peg | -
L-alanyl-L-aspartate transport via ABC system | L-alanyl-L-aspartate [extracellular] + ATP [cytoplasm] + H2O [cytoplasm] => ADP [cytoplasm] + L-alanyl-L-aspartate [cytoplasm] + H+ [cytoplasm] + phosphate [cytoplasm] | several | - | HK05_RS22055 or HK05_RS23295 or HK05_RS12780 or HK05_RS04745 or HK05_RS09255 | -
L-alanyl-L-glutamine transport via ABC system | L-alanyl-L-glutamine [extracellular] + ATP [cytoplasm] + H2O [cytoplasm] => ADP [cytoplasm] + L-alanyl-L-glutamine [cytoplasm] + H+ [cytoplasm] + phosphate [cytoplasm] | several | - | HK05_RS22055 or HK05_RS23295 or HK05_RS09255 or HK05_RS12780 or HK05_RS04745 | -
L-alanyl-L-glutamate transport via ABC system | L-alanyl-L-glutamate [extracellular] + ATP [cytoplasm] + H2O [cytoplasm] => ADP [cytoplasm] + L-alanyl-L-glutamate [cytoplasm] + H+ [cytoplasm] + phosphate [cytoplasm] | several | - | HK05_RS22055 or HK05_RS23295 or HK05_RS12780 or HK05_RS04745 or HK05_RS09255 | -
L-alanylglycine transport via ABC system | L-alanylglycine [extracellular] + ATP [cytoplasm] + H2O [cytoplasm] => ADP [cytoplasm] + L-alanylglycine [cytoplasm] + H+ [cytoplasm] + phosphate [cytoplasm] | several | - | HK05_RS22055 or HK05_RS23295 or HK05_RS09255 or HK05_RS04745 or HK05_RS12780 | -
L-alanyl-L-histidine transport via ABC system | L-alanyl-L-histidine [extracellular] + ATP [cytoplasm] + H2O [cytoplasm] => ADP [cytoplasm] + L-alanyl-L-histidine [cytoplasm] + H+ [cytoplasm] + phosphate [cytoplasm] | several | - | HK05_RS22055 or HK05_RS23295 or HK05_RS09255 or HK05_RS12780 or HK05_RS04745 | -
L-alanyl-L-leucine transport via ABC system | L-alanyl-L-leucine [extracellular] + ATP [cytoplasm] + H2O [cytoplasm] => ADP [cytoplasm] + L-alanyl-L-leucine [cytoplasm] + H+ [cytoplasm] + phosphate [cytoplasm] | several | - | HK05_RS22055 or HK05_RS23295 or HK05_RS04745 or HK05_RS12780 or HK05_RS09255 | -
Transport of Alanine via Pat4 | L-alanine [extracellular] <=> L-alanine [cytoplasm] | several | - | 1001731.3.4248.peg | -
L-alanyl-L-threonine transport via ABC system | L-alanyl-L-threonine [extracellular] + ATP [cytoplasm] + H2O [cytoplasm] => ADP [cytoplasm] + L-alanyl-L-threonine [cytoplasm] + H+ [cytoplasm] + phosphate [cytoplasm] | several | - | HK05_RS22055 or HK05_RS23295 or HK05_RS09255 or HK05_RS12780 or HK05_RS04745 | -
Allatoin transport in via proton symport | Allantoin [extracellular] + H+ [extracellular] <=> Allantoin [cytoplasm] + H+ [cytoplasm] | several | - | HK05_RS07465 or HK05_RS13105 | -
L-arabinose transport via ABC system | L-arabinose [extracellular] + ATP [cytoplasm] + H2O [cytoplasm] => ADP [cytoplasm] + L-arabinose [cytoplasm] + H+ [cytoplasm] + phosphate [cytoplasm] | several | 3.6.3.17 | HK05_RS17630 and unknown genes | -
butanesulfonate transport via ABC system | ATP [cytoplasm] + butanesulfonate [extracellular] + H2O [cytoplasm] => ADP [cytoplasm] + butanesulfonate [cytoplasm] + H+ [cytoplasm] + phosphate [cytoplasm] | several | - | HK05_RS15850 and (HK05_RS21510 or HK05_RS15855) and HK05_RS15860 | -
Benzamide transport via proton symport | Benzamide [extracellular] + H+ [extracellular] <=> Benzamide [cytoplasm] + H+ [cytoplasm] | several | - | - | -
beta-glucuronidase reaction product export Benzoate | benzoate [cytoplasm] => benzoate [extracellular] | several | - | - | -
Calcium transport via proton antiport, irreversible | calcium(2+) [extracellular] + H+ [cytoplasm] => calcium(2+) [cytoplasm] + H+ [extracellular] | several | - | - | -
Cob(1)alamin transport via ABC system | ATP [cytoplasm] + Cob(I)alamin [extracellular] + H2O [cytoplasm] => ADP [cytoplasm] + Cob(I)alamin [cytoplasm] + H+ [cytoplasm] + phosphate [cytoplasm] | several | 3.6.3.33 | HK05_RS09670 and HK05_RS09665 and unknown genes | -
Cob(II)alamin transport via ABC system | ATP [cytoplasm] + Cob(II)alamin [extracellular] + H2O [cytoplasm] => ADP [cytoplasm] + Cob(II)alamin [cytoplasm] + H+ [cytoplasm] + phosphate [cytoplasm] | several | - | HK05_RS09670 and HK05_RS09665 and unknown gene | -
cadmium transport out via ABC system | ATP [cytoplasm] + Cadmium [cytoplasm] + H2O [cytoplasm] => ADP [cytoplasm] + Cadmium [extracellular] + H+ [cytoplasm] + phosphate [cytoplasm] | several | 3.6.3.3, 3.6.3.46 | HK05_RS04095 | -
cadmium transport out via antiport, reversible | Cadmium [cytoplasm] + H+ [extracellular] + potassium [extracellular] <=> Cadmium [extracellular] + H+ [cytoplasm] + potassium [cytoplasm] | several | - | HK05_RS14195 or HK05_RS24515 | -
potassium transport via uniport reversible (facilitated diffusion) | potassium [extracellular] <=> potassium [cytoplasm] | several | - | - | -
potassium proton antiporter irreversible | H+ [extracellular] + potassium [cytoplasm] => H+ [cytoplasm] + potassium [extracellular] | several | - | HK05_RS00715 or HK05_RS10760 or HK05_RS10765 | -
H+/K+ Gastric/Non-Gastric P-ATPase And ABC ATPase | ATP [cytoplasm] + H2O [cytoplasm] + potassium [extracellular] => ADP [cytoplasm] + H+ [extracellular] + potassium [cytoplasm] + phosphate [cytoplasm] | several | 3.6.3.10, 3.6.3.12 | HK05_RS08330 or HK05_RS08325 or HK05_RS08335 | -
Zinc transport out via antiport | H+ [extracellular] + potassium [extracellular] + Zinc [cytoplasm] <=> H+ [cytoplasm] + potassium [cytoplasm] + Zinc [extracellular] | several | - | HK05_RS14195 or HK05_RS24515 | -
zinc transport via ABC system | ATP [cytoplasm] + H2O [cytoplasm] + Zinc [extracellular] => ADP [cytoplasm] + H+ [cytoplasm] + phosphate [cytoplasm] + Zinc [cytoplasm] | several | 3.6.3.5 | HK05_RS24010 and HK05_RS24015 and HK05_RS24005 | -
L-cysteinylglycine transport via ABC system | ATP [cytoplasm] + L-cysteinylglycine [extracellular] + H2O [cytoplasm] => ADP [cytoplasm] + L-cysteinylglycine [cytoplasm] + H+ [cytoplasm] + phosphate [cytoplasm] | several | - | HK05_RS22055 or HK05_RS23295 or HK05_RS09255 or HK05_RS04745 or HK05_RS12780 | -
CO2 Transporter via Diffusion | CO2 [extracellular] <=> CO2 [cytoplasm] | several | - | - | -
cobalt transport in/out via permease (no H+) | Co2+ [cytoplasm] <=> Co2+ [extracellular] | several | - | HK05_RS19400 | -
cytosine transport in via proton symport | cytosine [extracellular] + H+ [extracellular] => cytosine [cytoplasm] + H+ [cytoplasm] | several | - | HK05_RS07465 or HK05_RS13105 | -
Cytidine Transport in via Proton Symport, Reversible | Cytidine [extracellular] + H+ [extracellular] <=> Cytidine [cytoplasm] + H+ [cytoplasm] | several | - | HK05_RS01315 | -
deoxyadenosine transport in via proton symport reversible | 2-deoxyadenosine [extracellular] + H+ [extracellular] <=> 2-deoxyadenosine [cytoplasm] + H+ [cytoplasm] | several | - | HK05_RS01315 and unknown gene | -
D-Alanine Transport via Proton Symport | D-alanine [extracellular] + H+ [extracellular] <=> D-alanine [cytoplasm] + H+ [cytoplasm] | several | - | HK05_RS05010 or (HK05_RS05010 and unknown gene) | -
deoxycytidine transport in via proton symport reversible | Deoxycytidine [extracellular] + H+ [extracellular] <=> Deoxycytidine [cytoplasm] + H+ [cytoplasm] | several | - | HK05_RS01315 | -
Gemcitabine (2,2-difluorodeoxycytidine) Purine nucleoside ABC transporter | ATP [cytoplasm] + Gemcitabine [extracellular] + H2O [cytoplasm] => ADP [cytoplasm] + Gemcitabine [cytoplasm] + H+ [cytoplasm] + phosphate [cytoplasm] | several | - | - | -
2,2-Difluorodeoxyuridine export | 2,2-Difluorodeoxyuridine [cytoplasm] => 2,2-Difluorodeoxyuridine [extracellular] | several | - | - | -
deoxyguanosine transport in via proton symport | Deoxyguanosine [extracellular] + H+ [extracellular] => Deoxyguanosine [cytoplasm] + H+ [cytoplasm] | several | - | HK05_RS01315 | -
2,3-dihydroxicinnamic acid transport in via proton symport reversible | 2,3-dihydroxicinnamic acid [extracellular] + H+ [extracellular] <=> 2,3-dihydroxicinnamic acid [cytoplasm] + H+ [cytoplasm] | several | - | - | -
3-(2,3-Dihydroxyphenyl)propanoate transport in via proton symport reversible | 3-(2,3-Dihydroxyphenyl)propanoate [extracellular] + H+ [extracellular] <=> 3-(2,3-Dihydroxyphenyl)propanoate [cytoplasm] + H+ [cytoplasm] | several | - | - | -
deoxyinosine transport in via proton symport | Deoxyinosine [extracellular] + H+ [extracellular] => Deoxyinosine [cytoplasm] + H+ [cytoplasm] | several | - | HK05_RS01315 | -
d_Serine transport via proton symport | H+ [extracellular] + D-serine [extracellular] <=> H+ [cytoplasm] + D-serine [cytoplasm] | several | - | HK05_RS05010 | -
deoxyuridine transport in via proton symport | Deoxyuridine [extracellular] + H+ [extracellular] => Deoxyuridine [cytoplasm] + H+ [cytoplasm] | several | - | HK05_RS01315 | -
Ethanolamine transport in via proton symport | Ethanolamine [extracellular] + H+ [extracellular] => Ethanolamine [cytoplasm] + H+ [cytoplasm] | several | - | HK05_RS05195 or HK05_RS13225 | -
ethanesulfonate transport via ABC system | ATP [cytoplasm] + ethanesulfonate [extracellular] + H2O [cytoplasm] => ADP [cytoplasm] + ethanesulfonate [cytoplasm] + H+ [cytoplasm] + phosphate [cytoplasm] | several | - | (HK05_RS21510 or HK05_RS15855) and HK05_RS15860 and HK05_RS15850 | -
iron (II) transport via ABC system | ATP [cytoplasm] + Fe2+ [extracellular] + H2O [cytoplasm] => ADP [cytoplasm] + Fe2+ [cytoplasm] + H+ [cytoplasm] + phosphate [cytoplasm] | several | - | - | -
iron (III) transport via ABC system | ATP [cytoplasm] + Fe3+ [extracellular] + H2O [cytoplasm] => ADP [cytoplasm] + Fe3+ [cytoplasm] + H+ [cytoplasm] + phosphate [cytoplasm] | several | 3.6.3.30 | - | -
iron III transport | Fe3+ [extracellular] => Fe3+ [cytoplasm] | several | - | HK05_RS20475 and (HK05_RS20480 or HK05_RS20485) | -
iron (III) dicitrate transport via ABC system | ATP [cytoplasm] + 2 Citrate [extracellular] + Fe3+ [extracellular] + H2O [cytoplasm] => ADP [cytoplasm] + 2 Citrate [cytoplasm] + Fe3+ [cytoplasm] + H+ [cytoplasm] + phosphate [cytoplasm] | several | - | HK05_RS07680 | -
Glycoaldehydye reversible transport | glycolaldehyde [extracellular] <=> glycolaldehyde [cytoplasm] | several | - | - | -
D-glucose transport via ABC system | ATP [cytoplasm] + D-glucose [extracellular] + H2O [cytoplasm] => ADP [cytoplasm] + D-glucose [cytoplasm] + H+ [cytoplasm] + phosphate [cytoplasm] | several | 3.6.3.17 | unknown genes and HK05_RS17630 | -
D-glucose transport in via proton symport | D-glucose [extracellular] + H+ [extracellular] => D-glucose [cytoplasm] + H+ [cytoplasm] | several | - | HK05_RS23430 or HK05_RS14135 | -
Glycyl-L-asparagine transport via ABC system | ATP [cytoplasm] + Glycyl-L-asparagine [extracellular] + H2O [cytoplasm] => ADP [cytoplasm] + Glycyl-L-asparagine [cytoplasm] + H+ [cytoplasm] + phosphate [cytoplasm] | several | - | HK05_RS22055 or HK05_RS23295 or HK05_RS04745 or HK05_RS12780 or HK05_RS09255 | -
Glycyl-L-aspartate transport via ABC system | ATP [cytoplasm] + Glycyl-L-aspartate [extracellular] + H2O [cytoplasm] => ADP [cytoplasm] + Glycyl-L-aspartate [cytoplasm] + H+ [cytoplasm] + phosphate [cytoplasm] | several | - | HK05_RS22055 or HK05_RS23295 or HK05_RS09255 or HK05_RS04745 or HK05_RS12780 | -
Glycine betaine transport via ABC system | ATP [cytoplasm] + glycine betaine [extracellular] + H2O [cytoplasm] => ADP [cytoplasm] + glycine betaine [cytoplasm] + H+ [cytoplasm] + phosphate [cytoplasm] | several | - | HK05_RS20105 or HK05_RS24250 or HK05_RS24255 or HK05_RS24260 or HK05_RS24240 | -
Gly-Cys ABC transporter | ATP [cytoplasm] + Gly-Cys [extracellular] + H2O [cytoplasm] => ADP [cytoplasm] + Gly-Cys [cytoplasm] + H+ [cytoplasm] + phosphate [cytoplasm] | several | - | HK05_RS22055 or HK05_RS23295 or HK05_RS09255 or HK05_RS04745 or HK05_RS12780 | -
Glycerol Transport via Channel | Glycerol [cytoplasm] <=> Glycerol [extracellular] | several | - | HK05_RS09020 | -
Glycyl-L-glutamine transport via ABC system | ATP [cytoplasm] + Glycyl-L-glutamine [extracellular] + H2O [cytoplasm] => ADP [cytoplasm] + Glycyl-L-glutamine [cytoplasm] + H+ [cytoplasm] + phosphate [cytoplasm] | several | - | HK05_RS22055 or HK05_RS23295 or HK05_RS09255 or HK05_RS04745 or HK05_RS12780 | -
Glycyl-L-glutamate transport via ABC system | ATP [cytoplasm] + Glycyl-L-glutamate [extracellular] + H2O [cytoplasm] => ADP [cytoplasm] + Glycyl-L-glutamate [cytoplasm] + H+ [cytoplasm] + phosphate [cytoplasm] | several | - | HK05_RS22055 or HK05_RS23295 or HK05_RS09255 or HK05_RS04745 or HK05_RS12780 | -
Transport of Glycylleucine by the Apical Pept1 Amino Acid Transporters | Glycylleucine [extracellular] + H+ [extracellular] => Glycylleucine [cytoplasm] + H+ [cytoplasm] | several | - | HK05_RS22055 or HK05_RS23295 or HK05_RS09255 or HK05_RS12780 or HK05_RS04745 | -
Glycyl-L-methionine transport via ABC system | ATP [cytoplasm] + Glycyl-L-methionine [extracellular] + H2O [cytoplasm] => ADP [cytoplasm] + Glycyl-L-methionine [cytoplasm] + H+ [cytoplasm] + phosphate [cytoplasm] | several | - | HK05_RS22055 or HK05_RS23295 or HK05_RS09255 or HK05_RS04745 or HK05_RS12780 | -
Glycyl-L-phenylalanine transport via ABC system | ATP [cytoplasm] + Glycylphenylalanine [extracellular] + H2O [cytoplasm] => ADP [cytoplasm] + Glycylphenylalanine [cytoplasm] + H+ [cytoplasm] + phosphate [cytoplasm] | several | - | HK05_RS22055 or HK05_RS23295 or HK05_RS09255 or HK05_RS04745 or HK05_RS12780 | -
Glycyl-L-proline transport via ABC system | ATP [cytoplasm] + Glycylproline [extracellular] + H2O [cytoplasm] => ADP [cytoplasm] + Glycylproline [cytoplasm] + H+ [cytoplasm] + phosphate [cytoplasm] | several | - | HK05_RS22055 or HK05_RS23295 or HK05_RS09255 or HK05_RS12780 or HK05_RS04745 | -
Glycyl-L-tyrosine transport via ABC system | ATP [cytoplasm] + Glycyl-L-tyrosine [extracellular] + H2O [cytoplasm] => ADP [cytoplasm] + Glycyl-L-tyrosine [cytoplasm] + H+ [cytoplasm] + phosphate [cytoplasm] | several | - | HK05_RS22055 or HK05_RS23295 or HK05_RS09255 or HK05_RS12780 or HK05_RS04745 | -
Glycine Reversible Transport via Proton Symport | Glycine [extracellular] + H+ [extracellular] <=> Glycine [cytoplasm] + H+ [cytoplasm] | several | - | 1001731.3.4248_7.peg | -
Guanosine Transport in via Proton Symport Reversible | Guanosine [extracellular] + H+ [extracellular] <=> Guanosine [cytoplasm] + H+ [cytoplasm] | several | - | HK05_RS01315 | -
H2O Transport via Diffusion | H2O [extracellular] <=> H2O [cytoplasm] | several | - | - | -
Heme transport via ABC system | ATP [cytoplasm] + H2O [cytoplasm] + Protoheme [extracellular] => ADP [cytoplasm] + H+ [cytoplasm] + Protoheme [cytoplasm] + phosphate [cytoplasm] | several | 3.6.3.41 | - | -
hexanesulfonate transport via ABC system | ATP [cytoplasm] + H2O [cytoplasm] + hexanesulfonate [extracellular] => ADP [cytoplasm] + H+ [cytoplasm] + hexanesulfonate [cytoplasm] + phosphate [cytoplasm] | several | - | (HK05_RS21510 or HK05_RS15855) and HK05_RS15860 and HK05_RS15850 | -
Mercury (Hg+2) ABC transporter | ATP [cytoplasm] + H2O [cytoplasm] + Hg2+ [cytoplasm] => ADP [cytoplasm] + H+ [cytoplasm] + Hg2+ [extracellular] + phosphate [cytoplasm] | several | - | HK05_RS04095 | -
Transport of L-Histidine by Y+ Transporter | L-histidine [cytoplasm] <=> L-histidine [extracellular] | several | - | 1001731.3.2188_16.peg or 1001731.3.2265_16.peg | -
Hypoxanthine transport irreversible | Hypoxanthine [extracellular] => Hypoxanthine [cytoplasm] | several | - | HK05_RS07860 | -
L-isoleucine transport via ABC system | ATP [cytoplasm] + H2O [cytoplasm] + L-isoleucine [extracellular] => ADP [cytoplasm] + H+ [cytoplasm] + L-isoleucine [cytoplasm] + phosphate [cytoplasm] | several | - | 1001731.3.2405_24.peg or 1001731.3.2406_25.peg or 1001731.3.2407_26.peg or 1001731.3.2408_23.peg or 1001731.3.2409_22.peg | -
Inosine Transport in via Proton Symport, Reversible | H+ [extracellular] + Inosine [extracellular] <=> H+ [cytoplasm] + Inosine [cytoplasm] | several | - | HK05_RS01315 | -
isethionate transport via ABC system | ATP [cytoplasm] + H2O [cytoplasm] + Isethionic acid [extracellular] => ADP [cytoplasm] + H+ [cytoplasm] + Isethionic acid [cytoplasm] + phosphate [cytoplasm] | several | - | (HK05_RS15855 or HK05_RS21510) and HK05_RS15860 and HK05_RS15850 | -
Isoniazid permease | Isoniazid [extracellular] <=> Isoniazid [cytoplasm] | several | - | - | -
L-cysteate transport via ABC system | L-cysteate(1-) [extracellular] + ATP [cytoplasm] + H2O [cytoplasm] => L-cysteate(1-) [cytoplasm] + ADP [cytoplasm] + H+ [cytoplasm] + phosphate [cytoplasm] | several | - | (HK05_RS21510 or HK05_RS15855) and HK05_RS15860 and HK05_RS15850 | -
L-leucine transport via ABC system | ATP [cytoplasm] + H2O [cytoplasm] + L-leucine [extracellular] => ADP [cytoplasm] + H+ [cytoplasm] + L-leucine [cytoplasm] + phosphate [cytoplasm] | several | - | 1001731.3.2405_24.peg or 1001731.3.2406_25.peg or 1001731.3.2407_26.peg or 1001731.3.2408_23.peg or 1001731.3.2409_22.peg | -
L-lysine transport out via proton antiport reversible | H+ [extracellular] + L-lysine [cytoplasm] <=> H+ [cytoplasm] + L-lysine [extracellular] | several | - | HK05_RS02275 | -
maltohexaose transport via ABC system | ATP [cytoplasm] + H2O [cytoplasm] + Maltohexaose [extracellular] => ADP [cytoplasm] + H+ [cytoplasm] + Maltohexaose [cytoplasm] + phosphate [cytoplasm] | several | - | HK05_RS19420 or HK05_RS19415 or HK05_RS19430 | -
Maltotriose transport via ABC system | ATP [cytoplasm] + H2O [cytoplasm] + maltotriose [extracellular] => ADP [cytoplasm] + H+ [cytoplasm] + maltotriose [cytoplasm] + phosphate [cytoplasm] | several | 3.6.3 | unknown gene and HK05_RS19420 and HK05_RS19415 and HK05_RS19430 | -
maltose transport via ABC system | ATP [cytoplasm] + H2O [cytoplasm] + Maltose [extracellular] => ADP [cytoplasm] + H+ [cytoplasm] + Maltose [cytoplasm] + phosphate [cytoplasm] | several | 3.6.3.19 | HK05_RS19415 or unknown genes and HK05_RS17630) or (HK05_RS19420 and unknown gene and HK05_RS19430) | -
L-methionyl-L-alanine transport via ABC system | ATP [cytoplasm] + H2O [cytoplasm] + L-methionyl-L-alanine [extracellular] => ADP [cytoplasm] + H+ [cytoplasm] + L-methionyl-L-alanine [cytoplasm] + phosphate [cytoplasm] | several | - | HK05_RS22055 or HK05_RS23295 or HK05_RS09255 or HK05_RS12780 or HK05_RS04745 | -
D-methionine transport via ABC system | ATP [cytoplasm] + H2O [cytoplasm] + D-Methionine [extracellular] => ADP [cytoplasm] + H+ [cytoplasm] + D-Methionine [cytoplasm] + phosphate [cytoplasm] | several | - | unknown gene and HK05_RS13170 and HK05_RS13160 | -
L-methionine S-oxide transport via ABC system | ATP [cytoplasm] + H2O [cytoplasm] + L-Methionine Sulfoxide [extracellular] => ADP [cytoplasm] + H+ [cytoplasm] + L-Methionine Sulfoxide [cytoplasm] + phosphate [cytoplasm] | several | - | unknown gene and HK05_RS13160 and HK05_RS13170 | -
L-methionine R-oxide transport via ABC system | ATP [cytoplasm] + H2O [cytoplasm] + L-methionine-R-sulfoxide [extracellular] => ADP [cytoplasm] + H+ [cytoplasm] + L-methionine-R-sulfoxide [cytoplasm] + phosphate [cytoplasm] | several | - | HK05_RS13160 and HK05_RS13170 and unknown gene | -
L-methionine transport via ABC system | ATP [cytoplasm] + H2O [cytoplasm] + L-methionine [extracellular] => ADP [cytoplasm] + H+ [cytoplasm] + L-methionine [cytoplasm] + phosphate [cytoplasm] | several | - | 1001731.3.2569_24.peg or 1001731.3.2570_23.peg or 1001731.3.2571_25.peg or 1001731.3.4253_23.peg | -
Menaquinone Secretion/ Uptake (Menaquinone 8) | Menaquinone 8 [cytoplasm] <=> Menaquinone 8 [extracellular] | several | - | - | -
manganese transport in via proton symport | H+ [extracellular] + Mn2+ [extracellular] => H+ [cytoplasm] + Mn2+ [cytoplasm] | several | - | HK05_RS00725 or HK05_RS13580 or HK05_RS21655 | -
MOPS transport via ABC system | ATP [cytoplasm] + H2O [cytoplasm] + 3-(n-Morpholino)Propanesulfonic Acid [extracellular] => ADP [cytoplasm] + H+ [cytoplasm] + 3-(n-Morpholino)Propanesulfonic Acid [cytoplasm] + phosphate [cytoplasm] | several | - | (HK05_RS21510 or HK05_RS15855) and HK05_RS15860 and HK05_RS15850 | -
methanesulfonate transport via ABC system (periplasm) | ATP [cytoplasm] + H2O [cytoplasm] + methanesulfonate [extracellular] => ADP [cytoplasm] + H+ [cytoplasm] + methanesulfonate [cytoplasm] + phosphate [cytoplasm] | several | - | HK05_RS15850 and HK05_RS15860 and (HK05_RS21510 or HK05_RS15855) | -
Uptake of Nicotinic Acid | Nicotinate [extracellular] => Nicotinate [cytoplasm] | several | - | 1001731.3.530.peg | -
Sodium Proton Antiporter (H:Na Is 1:1) | H+ [extracellular] + Sodium [cytoplasm] <=> H+ [cytoplasm] + Sodium [extracellular] | several | - | HK05_RS10780 or HK05_RS15545 or HK05_RS02830 or ((HK05_RS15545 or HK05_RS02830) and unknown gene) | -
Transport of Ammonium ion | Ammonium [extracellular] <=> Ammonium [cytoplasm] | several | 3.2.1.18 | - | -
nickel transport via ABC system | ATP [cytoplasm] + H2O [cytoplasm] + nickel [extracellular] => ADP [cytoplasm] + H+ [cytoplasm] + nickel [cytoplasm] + phosphate [cytoplasm] | several | 3.6.3.24 | HK05_RS17170 | -
NMN permease | NMN [extracellular] => NMN [cytoplasm] | several | - | 1001731.3.3246_8.peg | -
nitrate transport in via proton symport | H+ [extracellular] + Nitrate [extracellular] => H+ [cytoplasm] + Nitrate [cytoplasm] | several | - | HK05_RS06590 | -
nitrate transport in via nitrite antiport | Nitrite [cytoplasm] + Nitrate [extracellular] => Nitrite [extracellular] + Nitrate [cytoplasm] | several | - | 1001731.3.3919_9.peg | -
O2 transport in via diffusion | O2 [extracellular] => O2 [cytoplasm] | several | - | - | -
Oxalate secretion by diffusion | oxalate(2-) [cytoplasm] => oxalate(2-) [extracellular] | several | - | - | -
Lead (Pb+2) ABC transporter | ATP [cytoplasm] + H2O [cytoplasm] + Lead [cytoplasm] => ADP [cytoplasm] + H+ [cytoplasm] + Lead [extracellular] + phosphate [cytoplasm] | several | - | HK05_RS04095 | -
L-phenylalanine reversible transport via proton symport | H+ [extracellular] + L-phenylalanine [extracellular] <=> H+ [cytoplasm] + L-phenylalanine [cytoplasm] | several | - | 1001731.3.5271_17.peg | -
pimelate transport via diffusion, reversible | Pimelate [extracellular] <=> Pimelate [cytoplasm] | several | - | - | -
phosphate transport via ABC system | ATP [cytoplasm] + H2O [cytoplasm] + phosphate [extracellular] => ADP [cytoplasm] + H+ [cytoplasm] + 2 phosphate [cytoplasm] | several | 3.6.3.27 | HK05_RS23165 and HK05_RS23170 and HK05_RS23160 and HK05_RS23175 | -
Transport of Orthophosphate | H+ [extracellular] + phosphate [extracellular] <=> H+ [cytoplasm] + phosphate [cytoplasm] | several | 3.2.1.18 | HK05_RS04255 | -
Pantothenate sodium symporter | Sodium [extracellular] + (R)-Pantothenate [extracellular] => Sodium [cytoplasm] + (R)-Pantothenate [cytoplasm] | several | - | 1001731.3.4762.peg | -
Diphosphate export via proton symport | H+ [cytoplasm] + Diphosphate [cytoplasm] => H+ [extracellular] + Diphosphate [extracellular] | several | - | HK05_RS04255 | -
Transport of Proline via Pat4 | L-proline [extracellular] <=> L-proline [cytoplasm] | several | - | HK05_RS15660 or HK05_RS14885 or HK05_RS15255 | -
L-proline transport via ABC system | ATP [cytoplasm] + H2O [cytoplasm] + L-proline [extracellular] => ADP [cytoplasm] + H+ [cytoplasm] + phosphate [cytoplasm] + L-proline [cytoplasm] | several | - | HK05_RS24250 or HK05_RS20105 or HK05_RS24255 or HK05_RS24260 | -
L proline transport in via proton symport | H+ [extracellular] + L-proline [extracellular] => H+ [cytoplasm] + L-proline [cytoplasm] | several | - | HK05_RS14885 or HK05_RS15255 or HK05_RS15660 | -
L-serine reversible transport via proton symport | H+ [extracellular] + L-serine [extracellular] <=> H+ [cytoplasm] + L-serine [cytoplasm] | several | - | HK05_RS05010 | -
spermidine transport via ABC system | ATP [cytoplasm] + H2O [cytoplasm] + Spermidine [extracellular] => ADP [cytoplasm] + H+ [cytoplasm] + phosphate [cytoplasm] + Spermidine [cytoplasm] | several | 3.6.3.31 | - | -
succinate transport via proton symport | H+ [extracellular] + Succinate [extracellular] <=> H+ [cytoplasm] + Succinate [cytoplasm] | several | - | - | -
sulfoacetate transport via ABC system | ATP [cytoplasm] + H2O [cytoplasm] + sulfoacetate [extracellular] => ADP [cytoplasm] + H+ [cytoplasm] + phosphate [cytoplasm] + sulfoacetate [cytoplasm] | several | - | HK05_RS15860 and (HK05_RS21510 or HK05_RS15855) and HK05_RS15850 | -
sulfate transport via ABC system | ATP [cytoplasm] + H2O [cytoplasm] + sulfate [extracellular] => ADP [cytoplasm] + H+ [cytoplasm] + phosphate [cytoplasm] + sulfate [cytoplasm] | several | 3.6.3.25 | (HK05_RS01995 or HK05_RS17965) and (HK05_RS17950 or HK05_RS15355) and HK05_RS17960 and HK05_RS17955 | -
taurine transport via ABC system | ATP [cytoplasm] + H2O [cytoplasm] + Taurine [extracellular] => ADP [cytoplasm] + H+ [cytoplasm] + phosphate [cytoplasm] + Taurine [cytoplasm] | several | 3.6.3.36 | ((HK05_RS15855 or HK05_RS21510) and HK05_RS15860 and HK05_RS15850) or HK05_RS16050 | -
Thymidine Transport in via Proton Symport Reversible | H+ [extracellular] + Thymidine [extracellular] <=> H+ [cytoplasm] + Thymidine [cytoplasm] | several | - | HK05_RS01315 | -
Thiamine Transport in via Proton Antiport | H+ [cytoplasm] + Thiamin [extracellular] <=> H+ [extracellular] + Thiamin [cytoplasm] | several | - | HK05_RS13105 or HK05_RS07465 | -
L-tryptophan reversible transport via proton symport | H+ [extracellular] + L-tryptophan [extracellular] <=> H+ [cytoplasm] + L-tryptophan [cytoplasm] | several | - | 1001731.3.5271_17.peg | -
thiosulfate transport via ABC system | ATP [cytoplasm] + H2O [cytoplasm] + thiosulfate(2-) [extracellular] => ADP [cytoplasm] + H+ [cytoplasm] + phosphate [cytoplasm] + thiosulfate(2-) [cytoplasm] | several | 3.6.3.25 | HK05_RS01995 or HK05_RS17965 or HK05_RS17950 or HK05_RS15355 | -
L-tyrosine reversible transport via proton symport | H+ [extracellular] + L-tyrosine [extracellular] <=> H+ [cytoplasm] + L-tyrosine [cytoplasm] | several | - | 1001731.3.5271_17.peg | -
uracil transport in via proton symport | H+ [extracellular] + uracil [extracellular] => H+ [cytoplasm] + uracil [cytoplasm] | several | - | HK05_RS13105 or HK05_RS07465 | -
Uridine Transport in via Proton Symport Reversible | H+ [extracellular] + Uridine [extracellular] <=> H+ [cytoplasm] + Uridine [cytoplasm] | several | - | HK05_RS01315 | -
L-valine transport via ABC system | ATP [cytoplasm] + H2O [cytoplasm] + L-valine [extracellular] => ADP [cytoplasm] + H+ [cytoplasm] + phosphate [cytoplasm] + L-valine [cytoplasm] | several | - | 1001731.3.2405_24.peg or 1001731.3.2406_25.peg or 1001731.3.2407_26.peg or 1001731.3.2408_23.peg or 1001731.3.2409_22.peg | -
xanthine transport in via proton symport | H+ [extracellular] + Xanthine [extracellular] => H+ [cytoplasm] + Xanthine [cytoplasm] | several | - | 1001731.3.2995.peg | -
Major Facilitator(MFS) TCDB:2.A.1.14.6 | Chloride [extracellular] <=> Chloride [cytoplasm] | several | - | - | -
Copper transport via ABC system | ATP [cytoplasm] + Cu2+ [extracellular] + H2O [cytoplasm] => ADP [cytoplasm] + Cu2+ [cytoplasm] + H+ [cytoplasm] + phosphate [cytoplasm] | several | 3.6.3.4 | HK05_RS04095 | -
Copper export via ATPase | ATP [cytoplasm] + Cu2+ [cytoplasm] + H2O [cytoplasm] => ADP [cytoplasm] + Cu2+ [extracellular] + H+ [cytoplasm] + phosphate [cytoplasm] | several | 3.6.3, 3.6.3.4 | HK05_RS04095 | -
glucose/mannose:H+ permease | D-Glutamate [extracellular] + H+ [cytoplasm] + D-Mannose [cytoplasm] <=> D-Glutamate [cytoplasm] + H+ [extracellular] + D-Mannose [extracellular] | several | - | HK05_RS23430 or HK05_RS14135 | -
D-mannose transport in via proton symport reversible | H+ [extracellular] + D-Mannose [extracellular] <=> H+ [cytoplasm] + D-Mannose [cytoplasm] | several | - | HK05_RS23430 or HK05_RS14135 | -
magnesium transport via ABC system | ATP [cytoplasm] + H2O [cytoplasm] + magnesium [extracellular] => ADP [cytoplasm] + H+ [cytoplasm] + magnesium [cytoplasm] + phosphate [cytoplasm] | several | 3.6.3.2 | - | -
magnesium transport in/out via permease (no H+) | magnesium [cytoplasm] <=> magnesium [extracellular] | several | - | HK05_RS19400 | -

Genes: HK05_RS00135, HK05_RS01315, 1001731.3.3278_54.peg, HK05_RS22055, HK05_RS23295, HK05_RS12780, HK05_RS04745, HK05_RS09255, 1001731.3.4248.peg, HK05_RS07465, HK05_RS13105, HK05_RS17630, HK05_RS15850, HK05_RS21510, HK05_RS15855, HK05_RS15860, HK05_RS09670, HK05_RS09665, HK05_RS04095, HK05_RS14195, HK05_RS24515, HK05_RS19400, HK05_RS05010, HK05_RS23430, HK05_RS14135, HK05_RS05195, HK05_RS13225, HK05_RS20475, HK05_RS20480, HK05_RS20485, HK05_RS07680, HK05_RS20105, HK05_RS24250, HK05_RS24255, HK05_RS24260, HK05_RS24240, HK05_RS09020, 1001731.3.4248_7.peg, 1001731.3.2188_16.peg, 1001731.3.2265_16.peg, HK05_RS08330, HK05_RS08325, HK05_RS08335, HK05_RS07860, 1001731.3.2405_24.peg, 1001731.3.2406_25.peg, 1001731.3.2407_26.peg, 1001731.3.2408_23.peg, 1001731.3.2409_22.peg, HK05_RS00715, HK05_RS10760, HK05_RS10765, HK05_RS02275, HK05_RS19420, HK05_RS19415, HK05_RS19430, HK05_RS13170, HK05_RS13160, 1001731.3.2569_24.peg, 1001731.3.2570_23.peg, 1001731.3.2571_25.peg, 1001731.3.4253_23.peg, HK05_RS00725, HK05_RS13580, HK05_RS21655, 1001731.3.530.peg, HK05_RS10780, HK05_RS15545, HK05_RS02830, HK05_RS17170, 1001731.3.3246_8.peg, HK05_RS06590, 1001731.3.3919_9.peg, 1001731.3.5271_17.peg, HK05_RS23165, HK05_RS23170, HK05_RS23160, HK05_RS23175, HK05_RS04255, 1001731.3.4762.peg, HK05_RS15660, HK05_RS14885, HK05_RS15255, HK05_RS01995, HK05_RS17965, HK05_RS17950, HK05_RS15355, HK05_RS17960, HK05_RS17955, HK05_RS16050, 1001731.3.2995.peg, HK05_RS24010, HK05_RS24015, HK05_RS24005